Metabolic pathways - Azoarcus olearius BH72 (part 9 of 9)
KEGG pathway azo01100
Organism: Azoarcus olearius BH72 (Prokaryotes > Bacteria > Betaproteobacteria > Azoarcus)
Derived from the reference map by orthology, which does not show that the pathway is active here.

[Further reactions]
Cob(I)alamin <=> Cobamide coenzyme. ATP + Cob(I)alamin <=> Triphosphate + Cobamide coenzyme (R01492, EC 2.5.1.17). Catalysed by cob(I)alamin adenosyltransferase: azo2781, cobO.
Deoxycytidine <=> dCMP. dCMP + H2O <=> Deoxycytidine + Orthophosphate (R01664, EC 3.1.3.5, 3.1.3.89). Catalysed by 5'-nucleotidase: azo1483; 5'/3'-nucleotidase: surE; 5'-nucleotidase: azo2048.
(R)-S-Lactoylglutathione <=> (R)-Lactate. (R)-S-Lactoylglutathione + H2O <=> Glutathione + (R)-Lactate (R01736, EC 3.1.2.6). Catalysed by hydroxyacylglutathione hydrolase: gloB1 (azo1208), gloB2 (azo2057), ycbL (azo3823).
O-Acetyl-L-homoserine <=> L-Homoserine. Acetyl-CoA + L-Homoserine <=> CoA + O-Acetyl-L-homoserine (R01776, EC 2.3.1.31). Catalysed by homoserine O-acetyltransferase/O-succinyltransferase: metX.
O-Acetyl-L-homoserine <=> L-Homocysteine. O-Acetyl-L-homoserine + Thiosulfate + Thioredoxin + H+ <=> L-Homocysteine + Sulfite + Thioredoxin disulfide + Acetate (R02026). Catalysed by O-acetylhomoserine (thiol)-lyase: azo0472, azo1422, azo2193.
Imidazole-4-acetaldehyde <=> Imidazole-4-acetate. Imidazole-4-acetaldehyde + NAD+ + H2O <=> Imidazole-4-acetate + NADH + H+ (R04065, EC 1.2.1.3). Catalysed by aldehyde dehydrogenase (NAD+): aldH, cddD.
N-Methylhistamine <=> Methylimidazole acetaldehyde. N-Methylhistamine + H2O + Oxygen <=> Methylimidazole acetaldehyde + Ammonia + Hydrogen peroxide (R04674, EC 1.4.3.4). Catalysed by monoamine oxidase: azo2784.
Arachidonate <=> Phosphatidylcholine. Phosphatidylcholine + H2O <=> 1-Acyl-sn-glycero-3-phosphocholine + Arachidonate (R01317, EC 3.1.1.4). Catalysed by phospholipase A1/A2: azo3210.
Nicotinamide-beta-riboside <=> Nicotinamide D-ribonucleotide. Nicotinamide D-ribonucleotide + H2O <=> Nicotinamide-beta-riboside + Orthophosphate (R02323, EC 3.1.3.5). Catalysed by 5'-nucleotidase: azo1483; 5'/3'-nucleotidase: surE.
Nicotinamide D-ribonucleotide <=> NAD+. ATP + Nicotinamide D-ribonucleotide <=> Diphosphate + NAD+ (R00137, EC 2.7.7.18). Catalysed by nicotinate-nucleotide adenylyltransferase: nadD.
Nicotinamide D-ribonucleotide <=> Nicotinate D-ribonucleotide. Nicotinamide D-ribonucleotide + H2O <=> Nicotinate D-ribonucleotide + Ammonia (R02322, EC 3.5.1.42). Catalysed by nicotinamide-nucleotide amidase: ygaD1 (azo0508), ygaD2 (azo1824).
Deoxyuridine <=> dUMP. dUMP + H2O <=> Deoxyuridine + Orthophosphate (R02102, EC 3.1.3.5, 3.1.3.89). Catalysed by 5'-nucleotidase: azo1483; 5'/3'-nucleotidase: surE; 5'-nucleotidase: azo2048.
(R)-S-Lactoylglutathione <=> Methylglyoxal. (R)-S-Lactoylglutathione <=> Glutathione + Methylglyoxal (R02530, EC 4.4.1.5). Catalysed by lactoylglutathione lyase: gloA1 (azo0692), lguL (azo1226), gloA2 (azo3228).
beta-D-Fructose 6-phosphate <=> alpha-D-Glucose 6-phosphate. alpha-D-Glucose 6-phosphate <=> beta-D-Fructose 6-phosphate (R02740, EC 5.3.1.9). Catalysed by glucose-6-phosphate isomerase: pgi.
3-Oxoacyl-[acyl-carrier protein] <=> (3R)-3-Hydroxyacyl-[acyl-carrier protein]. (3R)-3-Hydroxyacyl-[acyl-carrier protein] + NADP+ <=> 3-Oxoacyl-[acyl-carrier protein] + NADPH + H+ (R02767, EC 1.1.1.100). Catalysed by 3-oxoacyl-[acyl-carrier protein] reductase: fabG1, fabG2.
(3R)-3-Hydroxyacyl-[acyl-carrier protein] <=> trans-2,3-Dehydroacyl-[acyl-carrier protein]. (3R)-3-Hydroxyacyl-[acyl-carrier protein] <=> trans-2,3-Dehydroacyl-[acyl-carrier protein] + H2O (R10208, EC 4.2.1.59). Catalysed by 3-hydroxyacyl-[acyl-carrier-protein] dehydratase: azo0259, fabZ.
UDP-N-acetylmuramoyl-L-alanine <=> UDP-N-acetylmuramoyl-L-alanyl-D-glutamate. ATP + UDP-N-acetylmuramoyl-L-alanine + D-Glutamate <=> ADP + Orthophosphate + UDP-N-acetylmuramoyl-L-alanyl-D-glutamate (R02783, EC 6.3.2.9). Catalysed by UDP-N-acetylmuramoylalanine--D-glutamate ligase: murD (azo0882).
UDP-N-acetylmuramoyl-L-alanyl-gamma-D-glutamyl-L-lysine <=> UDPMurNAc(oyl-L-Ala-D-gamma-Glu-L-Lys-D-Ala-D-Ala). ATP + UDP-N-acetylmuramoyl-L-alanyl-gamma-D-glutamyl-L-lysine + D-Alanyl-D-alanine <=> ADP + Orthophosphate + UDPMurNAc(oyl-L-Ala-D-gamma-Glu-L-Lys-D-Ala-D-Ala) (R04573, EC 6.3.2.10). Catalysed by UDP-N-acetylmuramoyl-tripeptide--D-alanyl-D-alanine ligase: murF.
UDPMurNAc(oyl-L-Ala-D-gamma-Glu-L-Lys-D-Ala-D-Ala) <=> MurAc(oyl-L-Ala-D-gamma-Glu-L-Lys-D-Ala-D-Ala)-diphospho-undecaprenol. UDPMurNAc(oyl-L-Ala-D-gamma-Glu-L-Lys-D-Ala-D-Ala) + di-trans,poly-cis-Undecaprenyl phosphate <=> UMP + MurAc(oyl-L-Ala-D-gamma-Glu-L-Lys-D-Ala-D-Ala)-diphospho-undecaprenol (R05629, EC 2.7.8.13). Catalysed by phospho-N-acetylmuramoyl-pentapeptide-transferase: mraY.
MurAc(oyl-L-Ala-D-gamma-Glu-L-Lys-D-Ala-D-Ala)-diphospho-undecaprenol <=> Undecaprenyl-diphospho-N-acetylmuramoyl-(N-acetylglucosamine)-L-alanyl-gamma-D-glutamyl-L-lysyl-D-alanyl-D-alanine. MurAc(oyl-L-Ala-D-gamma-Glu-L-Lys-D-Ala-D-Ala)-diphospho-undecaprenol + UDP-N-acetyl-alpha-D-glucosamine <=> Undecaprenyl-diphospho-N-acetylmuramoyl-(N-acetylglucosamine)-L-alanyl-gamma-D-glutamyl-L-lysyl-D-alanyl-D-alanine + UDP (R05662, EC 2.4.1.227). Catalysed by UDP-N-acetylglucosamine--N-acetylmuramyl-(pentapeptide) pyrophosphoryl-undecaprenol N-acetylglucosamine transferase: murG.
XTP <=> Xanthosine 5'-phosphate. XTP + H2O <=> Xanthosine 5'-phosphate + Diphosphate (R02720, EC 3.6.1.66). Catalysed by XTP/dITP diphosphohydrolase: azo3964.
5-Hydroxyindoleacetaldehyde <=> Serotonin. Serotonin + H2O + Oxygen <=> 5-Hydroxyindoleacetaldehyde + Ammonia + Hydrogen peroxide (R02908, EC 1.4.3.4). Catalysed by monoamine oxidase: azo2784.
Pantetheine <=> Pantetheine 4'-phosphate. ATP + Pantetheine <=> ADP + Pantetheine 4'-phosphate (R02971, EC 2.7.1.33). Catalysed by type III pantothenate kinase: baf.
UDP-N-acetylmuramoyl-L-alanine <=> UDP-N-acetylmuramate. ATP + UDP-N-acetylmuramate + L-Alanine <=> ADP + Orthophosphate + UDP-N-acetylmuramoyl-L-alanine (R03193, EC 6.3.2.8). Catalysed by UDP-N-acetylmuramate--alanine ligase: murC (azo0885).
4-Trimethylammoniobutanal <=> 4-Trimethylammoniobutanoate. 4-Trimethylammoniobutanal + NAD+ + H2O <=> 4-Trimethylammoniobutanoate + NADH + H+ (R03283, EC 1.2.1.3). Catalysed by aldehyde dehydrogenase (NAD+): aldH, cddD.
3-(2,3-Dihydroxyphenyl)propanoate <=> 2-Hydroxy-6-oxonona-2,4-diene-1,9-dioate. 3-(2,3-Dihydroxyphenyl)propanoate + Oxygen <=> 2-Hydroxy-6-oxonona-2,4-diene-1,9-dioate (R04376, EC 1.13.11.16). Catalysed by 2,3-dihydroxyphenylpropionate 1,2-dioxygenase: mhpB.
2-Carboxy-2,5-dihydro-5-oxofuran-2-acetate <=> 2-Oxo-2,3-dihydrofuran-5-acetate. 2-Carboxy-2,5-dihydro-5-oxofuran-2-acetate <=> 2-Oxo-2,3-dihydrofuran-5-acetate + CO2 (R03470, EC 4.1.1.44). Catalysed by 4-carboxymuconolactone decarboxylase: pcaC (azo3958).
3'-AMP <=> Adenosine. 3'-AMP + H2O <=> Adenosine + Orthophosphate (R01562, EC 3.1.3.6). Catalysed by 5'/3'-nucleotidase: surE.
3'-UMP <=> Uridine. 3'-UMP + H2O <=> Uridine + Orthophosphate (R01877, EC 3.1.3.6). Catalysed by 5'/3'-nucleotidase: surE.
Carbamate <=> Carbamoyl phosphate. ATP + Carbamate <=> ADP + Carbamoyl phosphate (R01395, EC 6.3.5.5). Catalysed by carbamoyl-phosphate synthase large subunit: carB; carbamoyl-phosphate synthase small subunit: carA.
L-Selenocysteine <=> L-Alanine + Hydrogen selenide. L-Selenocysteine + Reduced acceptor <=> Hydrogen selenide + L-Alanine + Acceptor (R03599, EC 4.4.1.16). Catalysed by cysteine desulfurase / selenocysteine lyase: csdB (azo0369).
Hydrogen selenide <=> Selenophosphoric acid. ATP + Hydrogen selenide + H2O <=> AMP + Selenophosphoric acid + Orthophosphate (R03595, EC 2.7.9.3). Catalysed by selenide, water dikinase: azo1665.
Linoleate <=> Phosphatidylcholine. Phosphatidylcholine + H2O <=> 1-Acyl-sn-glycero-3-phosphocholine + Linoleate (R07064, EC 3.1.1.4). Catalysed by phospholipase A1/A2: azo3210.
Glutaminyl-tRNA <=> L-Glutamine. ATP + L-Glutamine + tRNA(Gln) <=> AMP + Diphosphate + Glutaminyl-tRNA (R03652, EC 6.1.1.18). Catalysed by glutaminyl-tRNA synthetase: glnS (azo0836).
Aminoacetone <=> Methylglyoxal. Aminoacetone + H2O + Oxygen <=> Methylglyoxal + Ammonia + Hydrogen peroxide (R02529, EC 1.4.3.4). Catalysed by monoamine oxidase: azo2784.
Phylloquinone <=> Phylloquinol. Phylloquinone + NADH + H+ <=> Phylloquinol + NAD+ (R03816, EC 1.6.5.2). Catalysed by NAD(P)H dehydrogenase (quinone): drgA, nqo1; NAD(P)H dehydrogenase (quinone): wrbA1, wrbA2, wrbA3.
Glutaminyl-tRNA <=> L-Glutamyl-tRNA(Gln). Glutaminyl-tRNA + L-Glutamate + Orthophosphate + ADP <=> L-Glutamyl-tRNA(Gln) + L-Glutamine + ATP + H2O (R03905, EC 6.3.5.7). Catalysed by aspartyl-tRNA(Asn)/glutamyl-tRNA(Gln) amidotransferase subunit A: gatA (azo0172); aspartyl-tRNA(Asn)/glutamyl-tRNA(Gln) amidotransferase subunit B: gatB (azo0170); aspartyl-tRNA(Asn)/glutamyl-tRNA(Gln) amidotransferase subunit C: gatC (azo0173).
3'-CMP <=> Cytidine. 3'-CMP + H2O <=> Cytidine + Orthophosphate (R02370, EC 3.1.3.6). Catalysed by 5'/3'-nucleotidase: surE.
3-Hydroxyisovaleryl-CoA <=> 3-Methylcrotonyl-CoA. 3-Hydroxyisovaleryl-CoA <=> 3-Methylcrotonyl-CoA + H2O (R04137, EC 4.2.1.17). Catalysed by enoyl-CoA hydratase: paaF1, azo1927; 3-hydroxyacyl-CoA dehydrogenase / enoyl-CoA hydratase / 3-hydroxybutyryl-CoA epimerase: fadB1.
(2S,3S)-3-Hydroxy-2-methylbutanoyl-CoA <=> 2-Methylacetoacetyl-CoA. (2S,3S)-3-Hydroxy-2-methylbutanoyl-CoA + NAD+ <=> 2-Methylacetoacetyl-CoA + NADH + H+ (R04203, EC 1.1.1.35). Catalysed by 3-hydroxyacyl-CoA dehydrogenase / enoyl-CoA hydratase / 3-hydroxybutyryl-CoA epimerase: fadB1.
(2S,3S)-3-Hydroxy-2-methylbutanoyl-CoA <=> 2-Methylbut-2-enoyl-CoA. (2S,3S)-3-Hydroxy-2-methylbutanoyl-CoA <=> 2-Methylbut-2-enoyl-CoA + H2O (R04204, EC 4.2.1.17). Catalysed by enoyl-CoA hydratase: paaF1, azo1927; 3-hydroxyacyl-CoA dehydrogenase / enoyl-CoA hydratase / 3-hydroxybutyryl-CoA epimerase: fadB1.
2-Methylbut-2-enoyl-CoA <=> (S)-2-Methylbutanoyl-CoA. (S)-2-Methylbutanoyl-CoA + Acceptor <=> 2-Methylbut-2-enoyl-CoA + Reduced acceptor (R03172, EC 1.3.8.1). Catalysed by butyryl-CoA dehydrogenase: fadfX.
2-Hydroxy-2-hydropyrone-4,6-dicarboxylate <=> 2-Pyrone-4,6-dicarboxylate. 2-Hydroxy-2-hydropyrone-4,6-dicarboxylate + NAD+ <=> 2-Pyrone-4,6-dicarboxylate + NADH + H+ (R04278, EC 1.1.1.312). Catalysed by 2-hydroxy-4-carboxymuconate semialdehyde hemiacetal dehydrogenase: ligC.
2-Pyrone-4,6-dicarboxylate <=> (1E)-4-Oxobut-1-ene-1,2,4-tricarboxylate. 2-Pyrone-4,6-dicarboxylate + H2O <=> (1E)-4-Oxobut-1-ene-1,2,4-tricarboxylate (R04277, EC 3.1.1.57). Catalysed by 2-pyrone-4,6-dicarboxylate lactonase: ligI (azo2539).
(1E)-4-Oxobut-1-ene-1,2,4-tricarboxylate <=> (1E,3E)-4-Hydroxybuta-1,3-diene-1,2,4-tricarboxylate (R07839, EC 5.3.2.8). Catalysed by 4-oxalomesaconate tautomerase: fldA (azo2544).
2-Hydroxy-2-hydropyrone-4,6-dicarboxylate <=> 2-Pyrone-4,6-dicarboxylate. 2-Hydroxy-2-hydropyrone-4,6-dicarboxylate + NADP+ <=> 2-Pyrone-4,6-dicarboxylate + NADPH + H+ (R04279, EC 1.1.1.312). Catalysed by 2-hydroxy-4-carboxymuconate semialdehyde hemiacetal dehydrogenase: ligC.
O-1-Alk-1-enyl-2-acyl-sn-glycero-3-phosphoethanolamine <=> 2-Acyl-1-(1-alkenyl)-sn-glycero-3-phosphate. O-1-Alk-1-enyl-2-acyl-sn-glycero-3-phosphoethanolamine + H2O <=> 2-Acyl-1-(1-alkenyl)-sn-glycero-3-phosphate + Ethanolamine (R07385, EC 3.1.4.4). Catalysed by phospholipase D1/2: azo1783.
4-Carboxy-4-hydroxy-2-oxoadipate <=> (1E)-4-Oxobut-1-ene-1,2,4-tricarboxylate. 4-Carboxy-4-hydroxy-2-oxoadipate <=> (1E)-4-Oxobut-1-ene-1,2,4-tricarboxylate + H2O (R04478, EC 4.2.1.83). Catalysed by 4-oxalmesaconate hydratase: fldW (azo2542).
3-(3-Hydroxyphenyl)propanoic acid <=> 3-(2,3-Dihydroxyphenyl)propanoate. 3-(3-Hydroxyphenyl)propanoic acid + Oxygen + NADH + H+ <=> 3-(2,3-Dihydroxyphenyl)propanoate + H2O + NAD+ (R06786, EC 1.14.13.127). Catalysed by 3-(3-hydroxy-phenyl)propionate hydroxylase: mhpA.
Phenylpropanoate <=> cis-3-(Carboxy-ethyl)-3,5-cyclo-hexadiene-1,2-diol. Phenylpropanoate + Oxygen + NADH + H+ <=> cis-3-(Carboxy-ethyl)-3,5-cyclo-hexadiene-1,2-diol + NAD+ (R06782, EC 1.14.12.19). Catalysed by 3-phenylpropionate/trans-cinnamate dioxygenase ferredoxin reductase component: camA.
5-Hydroxyindoleacetaldehyde <=> 5-Hydroxyindoleacetate. 5-Hydroxyindoleacetaldehyde + NAD+ + H2O <=> 5-Hydroxyindoleacetate + H+ + NADH (R04903, EC 1.2.1.3). Catalysed by aldehyde dehydrogenase (NAD+): aldH, cddD.
5-Hydroxykynurenamine <=> 4,6-Dihydroxyquinoline. 5-Hydroxykynurenamine + H2O + Oxygen <=> 4,6-Dihydroxyquinoline + Ammonia + Hydrogen peroxide + H2O (R04908, EC 1.4.3.4). Catalysed by monoamine oxidase: azo2784.
L-Selenocystathionine <=> Selenohomocysteine. L-Selenocystathionine + H2O <=> Selenohomocysteine + Ammonia + Pyruvate (R04941, EC 4.4.1.13). Catalysed by cysteine-S-conjugate beta-lyase: azo3380.
Selenohomocysteine <=> L-Selenomethionine. Selenohomocysteine + 5-Methyltetrahydropteroyltri-L-glutamate <=> L-Selenomethionine + Tetrahydropteroyltri-L-glutamate (R09365, EC 2.1.1.13). Catalysed by 5-methyltetrahydrofolate--homocysteine methyltransferase: metH.
L-Selenomethionine <=> Selenomethionyl-tRNA(Met). ATP + L-Selenomethionine + tRNA(Met) <=> AMP + Diphosphate + Selenomethionyl-tRNA(Met) (R04773, EC 6.1.1.10). Catalysed by methionyl-tRNA synthetase: azo3203.
Guanosine 3'-phosphate <=> Guanosine. Guanosine 3'-phosphate + H2O <=> Guanosine + Orthophosphate (R02148, EC 3.1.3.6). Catalysed by 5'/3'-nucleotidase: surE.
Ethanol <=> Acetaldehyde. Ethanol + 2 Ferricytochrome c <=> 2 Ferrocytochrome c + Acetaldehyde + 2 H+ (R05198, EC 1.1.2.8). Catalysed by alcohol dehydrogenase (cytochrome c): exaA3 (azo2975), exaA5 (azo3865).
trans-3-Chloroacrylic acid <=> trans-3-Chloroallyl aldehyde. trans-3-Chloroallyl aldehyde + H2O <=> trans-3-Chloroacrylic acid + 2 H+ (R05237, EC 1.2.1.3). Catalysed by aldehyde dehydrogenase (NAD+): aldH, cddD.
trans-3-Chloroallyl aldehyde <=> trans-3-Chloro-2-propene-1-ol. trans-3-Chloro-2-propene-1-ol + NAD+ <=> trans-3-Chloroallyl aldehyde + NADH + H+ (R05233, EC 1.1.1.1). Catalysed by S-(hydroxymethyl)glutathione dehydrogenase / alcohol dehydrogenase: adhC; alcohol dehydrogenase, propanol-preferring: adhA.
cis-3-Chloroacrylic acid <=> cis-3-Chloroallyl aldehyde. cis-3-Chloroallyl aldehyde + H2O <=> cis-3-Chloroacrylic acid + 2 H+ (R05238, EC 1.2.1.3). Catalysed by aldehyde dehydrogenase (NAD+): aldH, cddD.
cis-3-Chloroallyl aldehyde <=> cis-3-Chloro-2-propene-1-ol. cis-3-Chloro-2-propene-1-ol + NAD+ <=> cis-3-Chloroallyl aldehyde + NADH + H+ (R05234, EC 1.1.1.1). Catalysed by S-(hydroxymethyl)glutathione dehydrogenase / alcohol dehydrogenase: adhC; alcohol dehydrogenase, propanol-preferring: adhA.
Chloroacetic acid <=> Chloroacetaldehyde. Chloroacetaldehyde + NAD+ + H2O <=> Chloroacetic acid + NADH + H+ (R05286, EC 1.2.1.3). Catalysed by aldehyde dehydrogenase (NAD+): aldH, cddD.
Chloroacetaldehyde <=> 2-Chloroethanol. 2-Chloroethanol + 2 Ferricytochrome c <=> Chloroacetaldehyde + 2 Ferrocytochrome c + 2 H+ (R05285, EC 1.1.2.8). Catalysed by alcohol dehydrogenase (cytochrome c): exaA3, exaA5.
Chloroacetic acid <=> Glycolate. Chloroacetic acid + H2O <=> Glycolate + Hydrochloric acid (R05287, EC 3.8.1.2, 3.8.1.3). Catalysed by 2-haloacid dehalogenase: hadL (azo0216); haloacetate dehalogenase: dehH (azo0046).
Fluorene <=> Fluoren-9-ol. Fluorene + Oxygen + NADH + H+ <=> Fluoren-9-ol + NAD+ + H2O (R05422, EC 1.14.12.12, 1.14.12.-). Catalysed by naphthalene 1,2-dioxygenase ferredoxin component: nagAb; naphthalene 1,2-dioxygenase ferredoxin reductase component: nagAa.
cis-2-Chloro-4-carboxymethylenebut-2-en-1,4-olide <=> 2-Chloromaleylacetate. cis-2-Chloro-4-carboxymethylenebut-2-en-1,4-olide + H2O <=> 2-Chloromaleylacetate (R05511, EC 3.1.1.45). Catalysed by carboxymethylenebutenolidase: azo2340, dlhH.
4-Chlorocatechol <=> 5-Chloro-2-hydroxymuconic semialdehyde. 4-Chlorocatechol + Oxygen <=> 5-Chloro-2-hydroxymuconic semialdehyde (R05406, EC 1.13.11.2). Catalysed by catechol 2,3-dioxygenase: lapB1, xylE, lapB2.
Biuret <=> Urea-1-carboxylate. Biuret + H2O <=> Urea-1-carboxylate + Ammonia (R05563, EC 3.5.1.84). Catalysed by biuret amidohydrolase: azo1121.
Cobalt-precorrin 3 <=> Cobalt-precorrin 4. Cobalt-precorrin 3 + S-Adenosyl-L-methionine <=> Cobalt-precorrin 4 + S-Adenosyl-L-homocysteine (R05809, EC 2.1.1.131). Catalysed by precorrin-3B C17-methyltransferase / cobalt-factor III methyltransferase: cbiH.
(R,R)-Tartaric acid <=> 2-Hydroxy-3-oxosuccinate. (R,R)-Tartaric acid + NAD+ <=> 2-Hydroxy-3-oxosuccinate + NADH + H+ (R06180, EC 1.1.1.93). Catalysed by tartrate dehydrogenase/decarboxylase / D-malate dehydrogenase: yeaU.
1-(1-Alkenyl)-sn-glycero-3-phosphoethanolamine <=> O-1-Alk-1-enyl-2-acyl-sn-glycero-3-phosphoethanolamine. O-1-Alk-1-enyl-2-acyl-sn-glycero-3-phosphoethanolamine + H2O <=> 1-(1-Alkenyl)-sn-glycero-3-phosphoethanolamine + Carboxylate (R07379, EC 3.1.1.4). Catalysed by phospholipase A1/A2: azo3210.
Anthracene <=> Anthracene-cis-1,2-dihydrodiol. Anthracene + Oxygen + NADH + H+ <=> Anthracene-cis-1,2-dihydrodiol + NAD+ (R07704, EC 1.14.12.12). Catalysed by naphthalene 1,2-dioxygenase ferredoxin component: nagAb; naphthalene 1,2-dioxygenase ferredoxin reductase component: nagAa.
(R)-Lipoate <=> Lipoyl-AMP. ATP + (R)-Lipoate <=> Diphosphate + Lipoyl-AMP (R07770, EC 6.3.1.20). Catalysed by lipoate---protein ligase: azo3871.
2-Fluorobenzoate <=> 2-Fluorocyclohexadiene-cis,cis-1,2-diol-1-carboxylate. 2-Fluorobenzoate + NADH + H+ + Oxygen <=> 2-Fluorocyclohexadiene-cis,cis-1,2-diol-1-carboxylate + NAD+ (R08100, EC 1.14.12.10). Catalysed by benzoate/toluate 1,2-dioxygenase reductase component: oxoR.
3-Fluorobenzoate <=> 5-Fluorocyclohexadiene-cis,cis-1,2-diol-1-carboxylate. 3-Fluorobenzoate + NADH + H+ + Oxygen <=> 5-Fluorocyclohexadiene-cis,cis-1,2-diol-1-carboxylate + NAD+ (R08109, EC 1.14.12.10). Catalysed by benzoate/toluate 1,2-dioxygenase reductase component: oxoR.
4-Fluoromuconolactone <=> 2-Maleylacetate. 4-Fluoromuconolactone + H2O <=> 2-Maleylacetate + Hydrofluoric acid (R08121, EC 3.1.1.45). Catalysed by carboxymethylenebutenolidase: azo2340, dlhH.
4-Fluorobenzoate <=> 4-Fluorocyclohexadiene-cis,cis-1,2-diol-1-carboxylate. 4-Fluorobenzoate + NADH + H+ + Oxygen <=> 4-Fluorocyclohexadiene-cis,cis-1,2-diol-1-carboxylate + NAD+ (R08110, EC 1.14.12.10). Catalysed by benzoate/toluate 1,2-dioxygenase reductase component: oxoR.
Propane <=> Propan-2-ol. Propane + NADH + H+ + Oxygen <=> Propan-2-ol + NAD+ + H2O (R10702, EC 1.14.13.227). Catalysed by propane 2-monooxygenase large subunit: azo1219; propane 2-monooxygenase small subunit: azo1221; propane monooxygenase reductase component: azo1220; propane monooxygenase coupling protein: dmpM (azo1222).
(S)-2-Aminobutanoate <=> 2-Oxobutanoate. (S)-2-Aminobutanoate + 2-Oxoglutarate <=> 2-Oxobutanoate + L-Glutamate (R10991, EC 2.6.1.42). Catalysed by branched-chain amino acid aminotransferase: ilvE1, ilvE2.
(S)-2-Aminobutanoate <=> gamma-L-Glutamyl-L-2-aminobutyrate. ATP + L-Glutamate + (S)-2-Aminobutanoate <=> ADP + Orthophosphate + gamma-L-Glutamyl-L-2-aminobutyrate (R10993, EC 6.3.2.2). Catalysed by glutamate---cysteine ligase: gshA.
gamma-L-Glutamyl-L-2-aminobutyrate <=> Ophthalmate. ATP + gamma-L-Glutamyl-L-2-aminobutyrate + Glycine <=> ADP + Orthophosphate + Ophthalmate (R10994, EC 6.3.2.3). Catalysed by glutathione synthase: gshB.
(R)-Lipoate <=> Enzyme N6-(lipoyl)lysine. ATP + (R)-Lipoate + [Lipoyl-carrier protein]-L-lysine <=> Protein N6-(lipoyl)lysine + AMP + Diphosphate (R11143, EC 6.3.1.20). Catalysed by lipoate---protein ligase: azo3871.
H. pylori KDO2-lipid IVA <=> Stearoyl-KDO2-lipid IVA. Octadecanoyl-[acyl-carrier protein] + H. pylori KDO2-lipid IVA <=> Stearoyl-KDO2-lipid IVA + Acyl-carrier protein (R12193, EC 2.3.1.-). Catalysed by Kdo2-lipid IVA lauroyltransferase/acyltransferase: htrB, msbBa.
Acyl-[acyl-carrier protein] <=> Acyl phosphate. Acyl-[acyl-carrier protein] + Orthophosphate <=> Acyl phosphate + Acyl-carrier protein (R12240, EC 2.3.1.274). Catalysed by phosphate acyltransferase: plsX (azo1622).
(R)-Lipoate <=> Lipoylprotein. ATP + (R)-Lipoate + Glycine cleavage system H <=> Lipoylprotein + AMP + Diphosphate (R12433, EC 6.3.1.20). Catalysed by lipoate---protein ligase: azo3871.
Dihydrolipoate <=> Dihydrolipoyl-AMP. ATP + Dihydrolipoate <=> Dihydrolipoyl-AMP + Diphosphate (R12434). Catalysed by lipoate---protein ligase: azo3871.
Acyl-[acyl-carrier protein] + Malonyl-[acyl-carrier protein] <=> 3-Oxoacyl-[acyl-carrier protein] + CO2 + Acyl-carrier protein (R02768, EC 2.3.1.179, 2.3.1.41). Catalysed by 3-oxoacyl-[acyl-carrier-protein] synthase I: azo0284, azo3878, fabF2; 3-oxoacyl-[acyl-carrier-protein] synthase II: fabF1.

[Other genes on the map]
ccoN (azo1341): probable cytochrome c oxidase, cbb3-type,subunit I [K00404; EC 7.1.1.9]
ccoO (azo1342): probable cytochrome c oxidase, cbb3-type,subunit II [K00405]
ccoP (azo1344): probable cytochrome c oxidase, cbb3-type,subunit III [K00406]
ccoQ (azo1343): Cbb3-type cytochrome oxidase, subuni [K00407]
petA1 (azo0960): probable ubiquinol-cytochrome c reductase iron-sulfur protein [K00411; EC 7.1.1.8]
petA2 (azo1235): probable ubiquinol-cytochrome C reductase iron-sulfur protein [K00411; EC 7.1.1.8]
petB (azo0961): ubiquinol-cytochrome c reductase cytochrome b protein [K00412]
petC (azo0962): conserved hypothetical ubiquinol-cytochrome c reductase cytochrome c1 protein [K00413]
azo3119: probable fatty acid desaturase [K00507; EC 1.14.19.1]
atpB (azo0153): probable ATP synthase A chain [K02108]
atpF (azo0155): probable ATP synthase B chain [K02109]
atpE (azo0154): probable ATP synthase C chain [K02110]
atpA (azo0157): ATP synthase alpha chain [K02111; EC 7.1.2.2, 7.2.2.1]
atpD (azo0159): ATP synthase beta chain [K02112; EC 7.1.2.2, 7.2.2.1]
atpH (azo0156): putative ATP synthase delta chain [K02113]
atpC (azo0160): probable ATP synthase epsilon chain [K02114]
atpG (azo0158): probable ATP synthase gamma chain [K02115]
coxG (azo3301): CoxG protein [K02258]
coxA (azo3303): probable cytochrome c oxidase, subunit I [K02274; EC 7.1.1.9]
qoxB (azo1756): probable quniol oxidase, subunit II [K02275; EC 7.1.1.9]
coxB (azo3304): conserved hypothetical cytochrome c oxidase,subunit II [K02275; EC 7.1.1.9]
coxC (azo3299): Cytochrome-c oxidase [K02276; EC 7.1.1.9]
azo1843: plant type ferredoxin like protein [K02639]
poxG (azo2445): probable ferredoxin-like protein [K02639]
waaC1 (azo2321): lipopolysaccharide heptosyltransferase I [K02841; EC 2.4.99.23]
waaC2 (azo3566): lipopolysaccharide heptosyltransferase I [K02841; EC 2.4.99.23]
waaF2 (azo3565): ADP-heptose--LPS heptosyltransferase II [K02843; EC 2.4.99.24]
azo3567: glucosyltransferase I [K02844; EC 2.4.1.-]
azo2318: O-antigen ligase [K02847; EC 2.4.99.26]
waaP1 (azo3568): lipopolysaccharide core biosynthesis protein [K02848; EC 2.7.1.235]
FtsI (azo0878): probable peptidoglycan glycosyltransferase [K03587; EC 3.4.16.4]
mtgA (azo0706): probable monofunctional biosynthetic peptidoglycan transglycosylase [K03814; EC 2.4.99.28]
ndh1 (azo1766): probable NADH dehydrogenase [K03885; EC 1.6.5.9]
ndh2 (azo1834): probable NADH dehydrogenase [K03885; EC 1.6.5.9]
mrcA (azo3651): probable penicillin-binding protein 1A [K05366; EC 2.4.99.28, 3.4.16.4]
pbpA (azo0177): penicillin-binding protein [K05515; EC 3.4.16.4]
dacC (azo0180): probable D-alanyl-D-alanine carboxypeptidase [K07258; EC 3.4.16.4]
dacB (azo3656): Serine-type D-Ala-D-Ala carboxypeptidase [K07259; EC 3.4.16.4, 3.4.21.-]
azo0104: conserved hypothetical secreted protein [K08738]
cyt1 (azo2937): probable cytochrome c-552 precourser [K08738]
azo2969: conserved hypothetical secreted protein [K08738]
cyt2 (azo3500): probable cytochrome c-552 precursor [K08738]
qoxA (azo1757): probable quinol oxidase, subunit I [K15408; EC 7.1.1.9]
azo0372: conserved hypothetical protein [K24843]

[Modules complete in this genome]
Valine/isoleucine biosynthesis, pyruvate => valine / 2-oxobutanoate => isoleucine (M00019)
Serine biosynthesis, glycerate-3P => serine (M00020)
Cysteine biosynthesis, serine => cysteine (M00021)
Shikimate pathway, phosphoenolpyruvate + erythrose-4P => chorismate (M00022)
Tryptophan biosynthesis, chorismate => tryptophan (M00023)
Phenylalanine biosynthesis, chorismate => phenylpyruvate => phenylalanine (M00024)
Tyrosine biosynthesis, chorismate => HPP => tyrosine (M00025)
Tetrahydrofolate biosynthesis, GTP => THF (M00126)
Histidine biosynthesis, PRPP => histidine (M00026)
Ornithine biosynthesis, glutamate => ornithine (M00028)
De novo purine biosynthesis, PRPP + glutamine => IMP (M00048)
Adenine ribonucleotide biosynthesis, IMP => ADP,ATP (M00049)
Guanine ribonucleotide biosynthesis, IMP => GDP,GTP (M00050)
Pyrimidine ribonucleotide biosynthesis, UMP => UDP/UTP,CDP/CTP (M00052)
Cytochrome c oxidase, cbb3-type (M00156)
beta-Oxidation, acyl-CoA synthesis (M00086)
CMP-KDO biosynthesis, ribulose-5P => CMP-KDO (M00063)
ADP-LDmanHep biosynthesis, sedoheptulose-7P => ADP-LDmanHep (M00064)
NADH:quinone oxidoreductase, prokaryotes (M00144)
Succinate dehydrogenase, prokaryotes (M00149)
Citrate cycle, first carbon oxidation, oxaloacetate => 2-oxoglutarate (M00010)
Citrate cycle, second carbon oxidation, 2-oxoglutarate => oxaloacetate (M00011)
Glyoxylate cycle (M00012)
Glycolysis, core module involving three-carbon compounds (M00002)
Gluconeogenesis, oxaloacetate => fructose-6P (M00003)
PRPP biosynthesis, ribose-5P => PRPP (M00005)
Glycolysis (Embden-Meyerhof pathway), glucose => pyruvate (M00001)
NAD biosynthesis, aspartate => quinolinate => NAD (M00115)
Ubiquinone biosynthesis, prokaryotes, chorismate (+ polyprenyl-PP) => ubiquinol (M00117)
Glutathione biosynthesis, glutamate => glutathione (M00118)
Pentose phosphate pathway, non-oxidative phase, fructose-6P => ribose-5P (M00007)
Citrate cycle (TCA cycle, Krebs cycle) (M00009)
Proline biosynthesis, glutamate => proline (M00015)
Lysine biosynthesis, succinyl-DAP pathway, aspartate => lysine (M00016)
Threonine biosynthesis, aspartate => homoserine => threonine (M00018)
Coenzyme A biosynthesis, pantothenate => CoA (M00120)
Heme biosynthesis, plants and bacteria, glutamate => heme (M00121)
Cobalamin biosynthesis, cobyrinate a,c-diamide => cobalamin (M00122)
Biotin biosynthesis, pimeloyl-ACP/CoA => biotin (M00123)
Cytochrome bc1 complex respiratory unit (M00151)
Cytochrome c oxidase, prokaryotes (M00155)
Benzene degradation, benzene => catechol (M00548)
UDP-Glc biosynthesis, Glc => UDP-Glc (M00549)
Glycine cleavage system (M00621)
Dissimilatory nitrate reduction, nitrate => ammonia (M00530)
Trehalose biosynthesis, D-glucose-1P => trehalose (M00565)
Isoleucine biosynthesis, threonine => 2-oxobutanoate => isoleucine (M00570)
Pimeloyl-ACP biosynthesis, BioC-BioH pathway, malonyl-ACP => pimeloyl-ACP (M00572)
Catechol meta-cleavage, catechol => acetyl-CoA / 4-methylcatechol => propanoyl-CoA (M00569)
F-type ATPase, prokaryotes and chloroplasts (M00157)
Phosphate acetyltransferase-acetate kinase pathway, acetyl-CoA => acetate (M00579)
Leucine biosynthesis, 2-oxoisovalerate => 2-oxoisocaproate (M00432)
Fatty acid biosynthesis, initiation (M00082)
Fatty acid biosynthesis, elongation (M00083)
CAM (Crassulacean acid metabolism), dark (M00168)
Pyruvate oxidation, pyruvate => acetyl-CoA (M00307)
beta-Oxidation (M00087)
Phosphatidylethanolamine (PE) biosynthesis, PA => PS => PE (M00093)
Salicylate degradation, salicylate => gentisate (M00638)
Nitrogen fixation, nitrogen => ammonia (M00175)
Arginine biosynthesis, ornithine => arginine (M00844)
dTDP-L-Rha biosynthesis, Glc-1P => dTDP-L-Rha (M00793)
Glycogen biosynthesis, glucose-1P => glycogen/starch (M00854)
Lipoic acid biosynthesis, plants and bacteria, octanoyl-ACP => dihydrolipoyl-E2/H (M00881)
Molybdenum cofactor biosynthesis, GTP => molybdenum cofactor (M00880)
Proline degradation, proline => glutamate (M00970)
Guanine ribonucleotide degradation, GMP => Urate (M00959)
UDP-GlcNAc biosynthesis, prokaryotes, Fru-6P => UDP-GlcNAc (M00909)
Adenine ribonucleotide degradation, AMP => Urate (M00958)
Ubiquinone biosynthesis, O2-independent, prokaryotes, chorismate (+ polyprenyl-PP) => ubiquinol (M00989)
UDP-MurNAc biosynthesis, Fru-6P => UDP-MurNAc (M00995)
GDP-L-Fuc biosynthesis, GDP-Man => GDP-L-Fuc (M01016)
PreQ1 biosynthesis, GTP => 7-Aminomethyl-7-deazaguanine (M00988)
UDP-GlcA/GalA biosynthesis, UDP-Glc => UDP-GlcA => UDP-GalA (M00999)
Sulfide oxidation, sulfide => sulfur (M00985)
GDP-Man biosynthesis, Fru-6P => GDP-Man (M01000)

[Related pathways]
Glycolysis / Gluconeogenesis; Citrate cycle (TCA cycle); Pentose phosphate pathway; Pentose and glucuronate interconversions; Fructose and mannose metabolism; Galactose metabolism; Ascorbate and aldarate metabolism; Fatty acid biosynthesis; Fatty acid degradation; Mycolic acid biosynthesis; Ubiquinone and other terpenoid-quinone biosynthesis; Oxidative phosphorylation; Arginine biosynthesis; Purine metabolism; Pyrimidine metabolism; Alanine, aspartate and glutamate metabolism; Glycine, serine and threonine metabolism; Monobactam biosynthesis; Cysteine and methionine metabolism; Valine, leucine and isoleucine degradation; Valine, leucine and isoleucine biosynthesis; Lysine biosynthesis; Lysine degradation; Arginine and proline metabolism; Carbapenem biosynthesis; Histidine metabolism; Tyrosine metabolism; Phenylalanine metabolism; Chlorocyclohexane and chlorobenzene degradation; Benzoate degradation; Fluorobenzoate degradation; Tryptophan metabolism; Phenylalanine, tyrosine and tryptophan biosynthesis; Novobiocin biosynthesis; beta-Alanine metabolism; Taurine and hypotaurine metabolism; Phosphonate and phosphinate metabolism; Selenocompound metabolism; Cyanoamino acid metabolism; D-Amino acid metabolism; Glutathione metabolism; Starch and sucrose metabolism; Amino sugar and nucleotide sugar metabolism; Streptomycin biosynthesis; Polyketide sugar unit biosynthesis; Acarbose and validamycin biosynthesis; Lipopolysaccharide biosynthesis; O-Antigen nucleotide sugar biosynthesis; Exopolysaccharide biosynthesis; Peptidoglycan biosynthesis; Teichoic acid biosynthesis; Glycerolipid metabolism; Inositol phosphate metabolism; Glycerophospholipid metabolism; Ether lipid metabolism; alpha-Linolenic acid metabolism; Pyruvate metabolism; Dioxin degradation; Xylene degradation; Toluene degradation; Polycyclic aromatic hydrocarbon degradation; Chloroalkane and chloroalkene degradation; Naphthalene degradation; Aminobenzoate degradation; Glyoxylate and dicarboxylate metabolism; Nitrotoluene degradation; Propanoate metabolism; Ethylbenzene degradation; Styrene degradation; Butanoate metabolism; C5-Branched dibasic acid metabolism; One carbon pool by folate; Methane metabolism; Carbon fixation by Calvin cycle; Other carbon fixation pathways; Thiamine metabolism; Riboflavin metabolism; Vitamin B6 metabolism; Nicotinate and nicotinamide metabolism; Pantothenate and CoA biosynthesis; Biotin metabolism; Lipoic acid metabolism; Folate biosynthesis; Atrazine degradation; Porphyrin metabolism; Terpenoid backbone biosynthesis; Limonene degradation; Carotenoid biosynthesis; Pinene, camphor and geraniol degradation; Nitrogen metabolism; Sulfur metabolism; Caprolactam degradation; Biosynthesis of various antibiotics; Biosynthesis of various plant secondary metabolites; Biosynthesis of unsaturated fatty acids; Biosynthesis of vancomycin group antibiotics
